GDP-mannose biosynthesis in an organism or community that the file does not name
Subsystem of output_orthofinder_from_UTI89 (PaulineGHG/aucomana), a genome-scale metabolic model of an organism or community that the file does not name. It holds 4 reactions and 5 genes.

1. mannose-1-phosphate guanylyltransferase
   H+ + GTP + α-D-mannose 1-phosphate -> GDP-α-D-mannose + diphosphate  (cytosol)
   Genes: LF82_0345

2. glucose-6-phosphate isomerase
   D-glucopyranose 6-phosphate <-> β-D-fructofuranose 6-phosphate  (cytosol)
   Genes: LF82_1629

3. mannose-6-phosphate isomerase
   D-mannopyranose 6-phosphate <-> β-D-fructofuranose 6-phosphate  (cytosol)
   Genes: LF82_1270

4. phosphomannomutase
   α-D-mannose 1-phosphate <-> D-mannopyranose 6-phosphate  (cytosol)
   Genes: (LF82_0346) or (LF82_2649)